KBase model GCF_000237085.1: Ubiquinone and other terpenoid-quinone biosynthesis
Organism: Acetivibrio clariflavus DSM 19732
13 reactions and 8 genes.
The model file names no subsystems; reactions are grouped by the subsystem or pathway that their identifiers have in BiGG, VMH, KEGG or MetaCyc, so a group may be only a fragment of its pathway.

1. rxn03397_c0, EC 2.1.1.201
   S-Adenosyl-L-methionine + 2-Octaprenyl-6-methoxy-1,4-benzoquinone → S-Adenosyl-homocysteine + H+ + 2-Octaprenyl-3-methyl-6-methoxy-1,4-benzoquinone  (cytosol)
   Genes: CLOCL_RS00705 and CLOCL_RS01120

2. 2-Octaprenyl-3-methyl-6-methoxy-1,4-benzoquinone ,NADPH2:oxygen oxidoreductase, EC 1.14.13.-
   NADPH + O2 + H+ + 2-Octaprenyl-3-methyl-6-methoxy-1,4-benzoquinone → H2O + NADP + 2-Octaprenyl-3-methyl-5-hydroxy-6-methoxy-1,4-benzoquinone  (cytosol)

3. 3-demethylubiquinone-9 3-o-methyltransferase, EC 2.1.1.64
   S-Adenosyl-L-methionine + 2-Octaprenyl-3-methyl-5-hydroxy-6-methoxy-1,4-benzoquinone → S-Adenosyl-homocysteine + H+ + Ubiquinone-8  (cytosol)

4. L-Tyrosine:2-oxoglutarate aminotransferase, EC 2.6.1.1, 2.6.1.5, 2.6.1.57
   2-Oxoglutarate + L-Tyrosine ⇌ L-Glutamate + p-hydroxyphenylpyruvate  (cytosol)
   Genes: (CLOCL_RS13320 and CLOCL_RS08800 and CLOCL_RS14245 and CLOCL_RS15155 and CLOCL_RS12505) or CLOCL_RS12505 or CLOCL_RS19195

5. rxn04674, EC 2.1.1.163
   S-Adenosyl-L-methionine + Demethylphylloquinone → S-Adenosyl-homocysteine + H+ + Vitamin K1  (cytosol)
   Genes: CLOCL_RS00705 and CLOCL_RS01120

6. S-adenosyl-L-methionine:3-(all-trans-octaprenyl)benzene-1,2-diol 2-O-methyltransferase, EC 2.1.1.222
   S-Adenosyl-L-methionine + 2-Octaprenyl-6-hydroxyphenol → S-Adenosyl-homocysteine + H+ + 2-Octaprenyl-6-methoxyphenol  (cytosol)

7. (1R,6R)-6-hydroxy-2-succinylcyclohexa-2,4-diene-1-carboxylate hydrolyase (2-succinylbenzoate-forming), EC 4.2.1.113
   SHCHC → H2O + Succinylbenzoate  (cytosol)

8. O-Succinylbenzoate:CoA ligase (AMP-forming), EC 6.2.1.26
   ATP + CoA + Succinylbenzoate → PPi + AMP + H+ + Succinylbenzoyl-CoA  (cytosol)

9. O-Succinylbenzoyl-CoA 1,4-dihydroxy-2-naphthoate-lyase, EC 4.1.3.36
   Succinylbenzoyl-CoA → CoA + 1-4-Dihydroxy-2-naphthoate  (cytosol)

10. chorismate pyruvate-lyase (4-hydroxybenzoate-forming), EC 4.1.3.40
   Chorismate → Pyruvate + 4-Hydroxybenzoate  (cytosol)

11. all-trans-octaprenyl-diphosphate:4-hydroxybenzoate 3-octaprenyltransferase, EC 2.5.1.-, 2.5.1.39
   4-Hydroxybenzoate + Farnesylfarnesylgeraniol → PPi + H+ + 3-Octaprenyl-4-hydroxybenzoate  (cytosol)

12. 3-octaprenyl-4-hydroxybenzoate carboxy-lyase, EC 4.1.1.-
   H+ + 3-Octaprenyl-4-hydroxybenzoate → CO2 + 2-Octaprenylphenol  (cytosol)

13. Chorismate hydroxymutase, EC 5.4.4.2, 5.4.99.6
   Chorismate → Isochorismate  (cytosol)

Genes: CLOCL_RS00705, CLOCL_RS01120, CLOCL_RS13320, CLOCL_RS08800, CLOCL_RS14245, CLOCL_RS15155, CLOCL_RS12505, CLOCL_RS19195